Nitrogen Metabolism in an organism or community that the file does not name
Subsystem of iECED1_1282 (pascalaldo/bigg_models_data), a genome-scale metabolic model of an organism or community that the file does not name. It holds 9 reactions and 14 genes.

1. allantoinase, EC 3.5.2.5
   Allantoin + H2O -> H+ + Allantoate  (cytosol)
   Genes: ECED1_0531

2. NADH:flavorubredoxin oxidoreductase, EC 1.7.1.14
   H+ + NADH + 2 Nitric oxide -> Nitrous oxide + NAD+ + H2O  (cytosol)
   Genes: ECED1_3159 and ECED1_3160

3. Nitrate reductase (Ubiquinol-8)
   Ubiquinol-8 [cytosol] + Nitrate [periplasm] -> H2O [periplasm] + Nitrite [periplasm] + Ubiquinone-8 [cytosol]
   Genes: (ECED1_2668 and ECED1_2671) and ECED1_2667 and ECED1_2670 and ECED1_2669

4. nitrite Reductase (Ubiquinole-8, periplasm)
   2 H+ [periplasm] + 3 Ubiquinol-8 [cytosol] + Nitrite [periplasm] -> 3 Ubiquinone-8 [cytosol] + Ammonium [periplasm] + 2 H2O [periplasm]
   Genes: ECED1_4798 and ECED1_4799 and ECED1_4800 and ECED1_4801

5. nitrite Reductase (Menaquinole-8, periplasm)
   2 H+ [periplasm] + 3 Menaquinol 8 [cytosol] + Nitrite [periplasm] -> 3 Menaquinone 8 [cytosol] + 2 H2O [periplasm] + Ammonium [periplasm]
   Genes: ECED1_4798 and ECED1_4799 and ECED1_4800 and ECED1_4801

6. Nitrate reductase (Menaquinol-8) (periplasm), EC 1.7.99.4
   Nitrate [periplasm] + Menaquinol 8 [cytosol] -> Menaquinone 8 [cytosol] + H2O [periplasm] + Nitrite [periplasm]
   Genes: (ECED1_2668 and ECED1_2671) and ECED1_2667

7. nitric oxide dioxygenase, EC 1.14.12.17
   NADH + 2 O2 + 2 Nitric oxide -> H+ + 2 Nitrate + NAD+  (cytosol)
   Genes: ECED1_2979

8. nitric oxide dioxygenase, EC 1.14.12.17
   2 O2 + NADPH + 2 Nitric oxide -> H+ + 2 Nitrate + NADP+  (cytosol)
   Genes: ECED1_2979

9. Ureidoglycolate hydrolase, EC 3.5.1.116, 3.5.3.19
   2 H+ + (-)-Ureidoglycolate + H2O -> 2 Ammonium + Glyoxylate + CO2  (cytosol)
   Genes: ECED1_0526

Genes: ECED1_0531, ECED1_3159, ECED1_3160, ECED1_2668, ECED1_2671, ECED1_2667, ECED1_2670, ECED1_2669, ECED1_2979, ECED1_4798, ECED1_4799, ECED1_4800, ECED1_4801, ECED1_0526